UDP-N-acetylmuramoyl-pentapeptide biosynthesis I (meso-diaminopimelate containing) in an organism or community that the file does not name
Subsystem of Cecum.out.p_ctg.gfa.seq.fa.len.linear.fa.bin.762 (ParkinsonLab/ChickenGIT_modeling), a genome-scale metabolic model of an organism or community that the file does not name. It holds 5 reactions and 8 genes.

1. Phosphoenolpyruvate:UDP-N-acetyl-D-glucosamine 1-carboxyvinyl-transferase, EC 2.5.1.7
   Phosphoenolpyruvate + UDP-N-acetylglucosamine -> Phosphate + UDP-N-acetylglucosamine enolpyruvate  (cytosol)
   Genes: sequence_1_107188_108438 or sequence_2_215291_216562
   KEGG R00660; MetaNetX MNXR105032

2. D-AlanineD-Alanine ligase (ADP-forming), EC 6.3.2.4
   ATP + 2 D-Alanine -> Phosphate + H+ + ADP + Ala-Ala  (cytosol)
   Genes: sequence_1_254969_256132
   KEGG R01150; MetaNetX MNXR95678

3. UDP-N-acetylmuramate:L-alanine ligase (ADP-forming), EC 6.3.2.8
   ATP + L-Alanine + UDP-MurNAc -> Phosphate + H+ + ADP + UDP-N-acetylmuramoyl-L-alanine  (cytosol)
   Genes: sequence_1_621889_620534
   MetaNetX MNXR105039

4. UDP-N-acetylmuramoyl-L-alanine:D-glutamate ligase(ADP-forming), EC 6.3.2.9
   ATP + D-Glutamate + UDP-N-acetylmuramoyl-L-alanine -> Phosphate + H+ + ADP + UDP-N-acetylmuramoyl-L-alanyl-D-glutamate  (cytosol)
   Genes: sequence_1_496052_497383 or sequence_2_968993_970369
   KEGG R02783; MetaNetX MNXR105038

5. UDP-N-acetylmuramoyl-L-alanyl-D-glutamate:(L)-meso-2,6-diaminoheptanedioate gamma-ligase (ADP-forming), EC 6.3.2.13
   ATP + meso-2,6-Diaminopimelate + UDP-N-acetylmuramoyl-L-alanyl-D-glutamate -> Phosphate + H+ + ADP + UDP-N-acetylmuramoyl-L-alanyl-D-gamma-glutamyl-meso-2-6-diaminopimelate  (cytosol)
   Genes: sequence_2_126206_124809 or sequence_2_163883_165337
   KEGG R02788; MetaNetX MNXR107722

Genes: sequence_1_107188_108438, sequence_2_215291_216562, sequence_1_254969_256132, sequence_1_496052_497383, sequence_2_968993_970369, sequence_2_126206_124809, sequence_2_163883_165337, sequence_1_621889_620534